Cardiolipin Biosynthesis CL(22:5(7Z,10Z,13Z,16Z,19Z)/22:5(4Z,7Z,10Z,13Z,16Z)/20:4(5Z,8Z,11Z,14Z)/18:4(6Z,9Z,12Z,15Z)) (SMP0254377)

Organism: Homo sapiens
Category: Metabolite Pathway / Metabolic

Description
Cardiolipin (CL) is an important component of the inner mitochondrial membrane where it constitutes about 20% of the total lipid composition. It is essential for the optimal function of numerous enzymes that are involved in mitochondrial energy metabolism (Wikipedia). Cardiolipin biosynthesis occurs mainly in the mitochondria, but there also exists an alternative synthesis route for CDP-diacylglycerol that takes place in the endoplasmic reticulum. This second route may supplement this pathway. All membrane-localized enzymes are coloured dark green in the image. First, dihydroxyacetone phosphate (or glycerone phosphate) from glycolysis is used by the cytosolic enzyme glycerol-3-phosphate dehydrogenase [NAD(+)] to synthesize sn-glycerol 3-phosphate. Second, the mitochondrial outer membrane enzyme glycerol-3-phosphate acyltransferase esterifies an acyl-group to the sn-1 position of sn-glycerol 3-phosphate to form 1-acyl-sn-glycerol 3-phosphate (lysophosphatidic acid or LPA). Third, the enzyme 1-acyl-sn-glycerol-3-phosphate acyltransferase converts LPA into phosphatidic acid (PA or 1,2-diacyl-sn-glycerol 3-phosphate) by esterifying an acyl-group to the sn-2 position of the glycerol backbone. PA is then transferred to the inner mitochondrial membrane to continue cardiolipin synthesis. Fourth, magnesium-dependent phosphatidate cytidylyltransferase catalyzes the conversion of PA into CDP-diacylglycerol. Fifth, CDP-diacylglycerol--glycerol-3-phosphate 3-phosphatidyltransferase synthesizes phosphatidylglycerophosphate (PGP). Sixth, phosphatidylglycerophosphatase and protein-tyrosine phosphatase dephosphorylates PGP to form phosphatidylglycerol (PG). Last, cardiolipin synthase catalyzes the synthesis of cardiolipin by transferring a phosphatidyl group from a second CDP-diacylglycerol to PG. It requires a divalent metal cation cofactor.

References
PMID 16678169, PMID 21173190, PMID 22409430, PMID 16460752, PMID 24549054, PMID 7772607, PMID 14702039, PMID 17974005